One subsystem of modelKMX_Glucoseoxidase (edkerk/pcSecYeastSpecies), a genome-scale metabolic model of an organism or community that the file does not name: 21477 reactions and 269 genes (part 84 of 103).
The model file names no subsystems; reactions are grouped by the subsystem or pathway that their identifiers have in BiGG, VMH, KEGG or MetaCyc, so a group may be only a fragment of its pathway.

reaction | equation | compartment | EC | gene rule | PMID
symport: H+, L-methionine [e]=>[c] | H+ [extracellular] + L-methionine [extracellular] => H+ [cytoplasm] + L-methionine [cytoplasm] | several | - | KLMA_60557 | -
antiport: H+ vs L-methionine [e]<=>[c] | L-methionine [cytoplasm] + H+ [extracellular] => H+ [cytoplasm] + L-methionine [extracellular] | several | - | KLMA_10071 | -
symport: H+, L-methionine [e]=>[c] | H+ [extracellular] + L-methionine [extracellular] => H+ [cytoplasm] + L-methionine [cytoplasm] | several | - | KLMA_70424 | -
antiport: H+ vs L-methionine [e]<=>[c] | L-methionine [cytoplasm] + H+ [extracellular] => H+ [cytoplasm] + L-methionine [extracellular] | several | - | KLMA_80054 | -
symport: H+, L-methionine [e]=>[c] | H+ [extracellular] + L-methionine [extracellular] => H+ [cytoplasm] + L-methionine [cytoplasm] | several | - | KLMA_80233 | -
antiport: H+ vs L-methionine [e]<=>[c] | L-methionine [cytoplasm] + H+ [extracellular] => H+ [cytoplasm] + L-methionine [extracellular] | several | - | KLMA_80071 | -
symport: H+, L-methionine [e]=>[c] | H+ [extracellular] + L-methionine [extracellular] => H+ [cytoplasm] + L-methionine [cytoplasm] | several | - | KLMA_70152 | -
antiport: H+ vs L-methionine [e]<=>[c] | L-methionine [cytoplasm] + H+ [extracellular] => H+ [cytoplasm] + L-methionine [extracellular] | several | - | KLMA_10009 | -
symport: H+, L-methionine [e]=>[c] | H+ [extracellular] + L-methionine [extracellular] => H+ [cytoplasm] + L-methionine [cytoplasm] | several | - | KLMA_80122 | -
L-methionine transporting into mitochondrion | L-methionine [cytoplasm] => L-methionine [mitochondrion] | several | - | - | -
symport: H+, L-methionine [e]=>[c] | H+ [extracellular] + L-methionine [extracellular] => H+ [cytoplasm] + L-methionine [cytoplasm] | several | - | KLMA_40123 | -
symport: H+, L-methionine [e]=>[c] | H+ [extracellular] + L-methionine [extracellular] => H+ [cytoplasm] + L-methionine [cytoplasm] | several | - | KLMA_10005 | -
antiport: H+ vs L-methionine [e]<=>[c] | H+ [cytoplasm] + L-methionine [extracellular] => L-methionine [cytoplasm] + H+ [extracellular] | several | - | KLMA_30001 | -
antiport: H+ vs L-methionine [e]<=>[c] | H+ [cytoplasm] + L-methionine [extracellular] => L-methionine [cytoplasm] + H+ [extracellular] | several | - | KLMA_50001 | -
antiport: H+ vs L-methionine [e]<=>[c] | H+ [cytoplasm] + L-methionine [extracellular] => L-methionine [cytoplasm] + H+ [extracellular] | several | - | KLMA_60558 | -
antiport: H+ vs L-methionine [e]<=>[c] | H+ [cytoplasm] + L-methionine [extracellular] => L-methionine [cytoplasm] + H+ [extracellular] | several | - | KLMA_70001 | -
antiport: H+ vs L-methionine [e]<=>[c] | H+ [cytoplasm] + L-methionine [extracellular] => L-methionine [cytoplasm] + H+ [extracellular] | several | - | KLMA_20366 | -
antiport: H+ vs L-methionine [e]<=>[c] | H+ [cytoplasm] + L-methionine [extracellular] => L-methionine [cytoplasm] + H+ [extracellular] | several | - | KLMA_30073 | -
antiport: H+ vs L-methionine [e]<=>[c] | H+ [cytoplasm] + L-methionine [extracellular] => L-methionine [cytoplasm] + H+ [extracellular] | several | - | KLMA_50233 | -
antiport: H+ vs L-methionine [e]<=>[c] | H+ [cytoplasm] + L-methionine [extracellular] => L-methionine [cytoplasm] + H+ [extracellular] | several | - | KLMA_50232 | -
antiport: H+ vs L-methionine [e]<=>[c] | H+ [cytoplasm] + L-methionine [extracellular] => L-methionine [cytoplasm] + H+ [extracellular] | several | - | KLMA_10532 | -
antiport: H+ vs L-methionine [e]<=>[c] | H+ [cytoplasm] + L-methionine [extracellular] => L-methionine [cytoplasm] + H+ [extracellular] | several | - | KLMA_40096 | -
antiport: H+ vs L-methionine [e]<=>[c] | H+ [cytoplasm] + L-methionine [extracellular] => L-methionine [cytoplasm] + H+ [extracellular] | several | - | KLMA_80174 | -
antiport: H+ vs L-methionine [e]<=>[c] | H+ [cytoplasm] + L-methionine [extracellular] => L-methionine [cytoplasm] + H+ [extracellular] | several | - | KLMA_20544 | -
antiport: H+ vs L-methionine [e]<=>[c] | H+ [cytoplasm] + L-methionine [extracellular] => L-methionine [cytoplasm] + H+ [extracellular] | several | - | KLMA_20151 | -
antiport: H+ vs L-methionine [e]<=>[c] | H+ [cytoplasm] + L-methionine [extracellular] => L-methionine [cytoplasm] + H+ [extracellular] | several | - | KLMA_40084 | -
antiport: H+ vs L-methionine [e]<=>[c] | H+ [cytoplasm] + L-methionine [extracellular] => L-methionine [cytoplasm] + H+ [extracellular] | several | - | KLMA_50139 | -
antiport: H+ vs L-methionine [e]<=>[c] | H+ [cytoplasm] + L-methionine [extracellular] => L-methionine [cytoplasm] + H+ [extracellular] | several | - | KLMA_40123 | -
antiport: H+ vs L-methionine [e]<=>[c] | H+ [cytoplasm] + L-methionine [extracellular] => L-methionine [cytoplasm] + H+ [extracellular] | several | - | KLMA_60074 | -
antiport: H+ vs L-methionine [e]<=>[c] | H+ [cytoplasm] + L-methionine [extracellular] => L-methionine [cytoplasm] + H+ [extracellular] | several | - | KLMA_10789 | -
antiport: H+ vs L-methionine [e]<=>[c] | H+ [cytoplasm] + L-methionine [extracellular] => L-methionine [cytoplasm] + H+ [extracellular] | several | - | KLMA_10394 | -
antiport: H+ vs L-methionine [e]<=>[c] | H+ [cytoplasm] + L-methionine [extracellular] => L-methionine [cytoplasm] + H+ [extracellular] | several | - | KLMA_10071 | -
antiport: H+ vs L-methionine [e]<=>[c] | H+ [cytoplasm] + L-methionine [extracellular] => L-methionine [cytoplasm] + H+ [extracellular] | several | - | KLMA_80054 | -
antiport: H+ vs L-methionine [e]<=>[c] | H+ [cytoplasm] + L-methionine [extracellular] => L-methionine [cytoplasm] + H+ [extracellular] | several | - | KLMA_80071 | -
antiport: H+ vs L-methionine [e]<=>[c] | H+ [cytoplasm] + L-methionine [extracellular] => L-methionine [cytoplasm] + H+ [extracellular] | several | - | KLMA_10009 | -
diffusion: L-methionine [e]=>[c] | L-methionine [extracellular] => L-methionine [cytoplasm] | several | - | KLMA_80416 | -
active diffusion: L-ornithine [c]=>[e] | ATP [cytoplasm] + H2O [cytoplasm] + L-ornithine [cytoplasm] => H+ [cytoplasm] + ADP [cytoplasm] + phosphate [cytoplasm] + L-ornithine [extracellular] | several | - | KLMA_20471 | -
active diffusion: L-ornithine [e]=>[c] | ATP [cytoplasm] + H2O [cytoplasm] + L-ornithine [extracellular] => H+ [cytoplasm] + ADP [cytoplasm] + phosphate [cytoplasm] + L-ornithine [cytoplasm] | several | - | KLMA_10655 | -
active diffusion: L-ornithine [c]=>[e] | ATP [cytoplasm] + H2O [cytoplasm] + L-ornithine [cytoplasm] => H+ [cytoplasm] + ADP [cytoplasm] + phosphate [cytoplasm] + L-ornithine [extracellular] | several | - | KLMA_10655 | -
active diffusion: L-ornithine [e]=>[c] | ATP [cytoplasm] + H2O [cytoplasm] + L-ornithine [extracellular] => H+ [cytoplasm] + ADP [cytoplasm] + phosphate [cytoplasm] + L-ornithine [cytoplasm] | several | - | KLMA_40244 | -
active diffusion: L-ornithine [c]=>[e] | ATP [cytoplasm] + H2O [cytoplasm] + L-ornithine [cytoplasm] => H+ [cytoplasm] + ADP [cytoplasm] + phosphate [cytoplasm] + L-ornithine [extracellular] | several | - | KLMA_40244 | -
active diffusion: L-ornithine [e]=>[c] | ATP [cytoplasm] + H2O [cytoplasm] + L-ornithine [extracellular] => H+ [cytoplasm] + ADP [cytoplasm] + phosphate [cytoplasm] + L-ornithine [cytoplasm] | several | - | KLMA_40245 | -
active diffusion: L-ornithine [c]=>[e] | ATP [cytoplasm] + H2O [cytoplasm] + L-ornithine [cytoplasm] => H+ [cytoplasm] + ADP [cytoplasm] + phosphate [cytoplasm] + L-ornithine [extracellular] | several | - | KLMA_40245 | -
active diffusion: L-ornithine [e]=>[c] | ATP [cytoplasm] + H2O [cytoplasm] + L-ornithine [extracellular] => H+ [cytoplasm] + ADP [cytoplasm] + phosphate [cytoplasm] + L-ornithine [cytoplasm] | several | - | KLMA_10653 | -
active diffusion: L-ornithine [c]=>[e] | ATP [cytoplasm] + H2O [cytoplasm] + L-ornithine [cytoplasm] => H+ [cytoplasm] + ADP [cytoplasm] + phosphate [cytoplasm] + L-ornithine [extracellular] | several | - | KLMA_10653 | -
symport: H+, L-ornithine [e]=>[c] | H+ [extracellular] + L-ornithine [extracellular] => H+ [cytoplasm] + L-ornithine [cytoplasm] | several | - | KLMA_50040 | -
antiport: H+ vs L-ornithine [c]<=>[m] | H+ [mitochondrion] + L-ornithine [cytoplasm] => H+ [cytoplasm] + L-ornithine [mitochondrion] | several | - | KLMA_80068 | -
antiport: H+ vs L-ornithine [c]<=>[m] | H+ [cytoplasm] + L-ornithine [mitochondrion] => H+ [mitochondrion] + L-ornithine [cytoplasm] | several | - | KLMA_80068 | -
antiport: H+ vs L-ornithine [c]<=>[m] | H+ [mitochondrion] + L-ornithine [cytoplasm] => H+ [cytoplasm] + L-ornithine [mitochondrion] | several | - | KLMA_70354 | -
antiport: H+ vs L-ornithine [c]<=>[m] | H+ [cytoplasm] + L-ornithine [mitochondrion] => H+ [mitochondrion] + L-ornithine [cytoplasm] | several | - | KLMA_70354 | -
antiport: H+ vs L-ornithine [c]<=>[m] | H+ [mitochondrion] + L-ornithine [cytoplasm] => H+ [cytoplasm] + L-ornithine [mitochondrion] | several | - | KLMA_60531 | -
antiport: H+ vs L-ornithine [c]<=>[m] | H+ [cytoplasm] + L-ornithine [mitochondrion] => H+ [mitochondrion] + L-ornithine [cytoplasm] | several | - | KLMA_60531 | -
antiport: H+ vs L-ornithine [c]<=>[m] | H+ [mitochondrion] + L-ornithine [cytoplasm] => H+ [cytoplasm] + L-ornithine [mitochondrion] | several | - | KLMA_60338 | -
antiport: H+ vs L-ornithine [c]<=>[m] | H+ [cytoplasm] + L-ornithine [mitochondrion] => H+ [mitochondrion] + L-ornithine [cytoplasm] | several | - | KLMA_60338 | -
antiport: H+ vs L-ornithine [c]<=>[m] | H+ [mitochondrion] + L-ornithine [cytoplasm] => H+ [cytoplasm] + L-ornithine [mitochondrion] | several | - | KLMA_60041 | -
antiport: H+ vs L-ornithine [c]<=>[m] | H+ [cytoplasm] + L-ornithine [mitochondrion] => H+ [mitochondrion] + L-ornithine [cytoplasm] | several | - | KLMA_60041 | -
antiport: H+ vs L-ornithine [c]<=>[m] | H+ [mitochondrion] + L-ornithine [cytoplasm] => H+ [cytoplasm] + L-ornithine [mitochondrion] | several | - | KLMA_30093 | -
antiport: H+ vs L-ornithine [c]<=>[m] | H+ [cytoplasm] + L-ornithine [mitochondrion] => H+ [mitochondrion] + L-ornithine [cytoplasm] | several | - | KLMA_30093 | -
antiport: H+ vs L-ornithine [c]<=>[m] | H+ [mitochondrion] + L-ornithine [cytoplasm] => H+ [cytoplasm] + L-ornithine [mitochondrion] | several | - | KLMA_20795 | -
antiport: H+ vs L-ornithine [c]<=>[m] | H+ [cytoplasm] + L-ornithine [mitochondrion] => H+ [mitochondrion] + L-ornithine [cytoplasm] | several | - | KLMA_20795 | -
antiport: H+ vs L-ornithine [c]<=>[m] | H+ [mitochondrion] + L-ornithine [cytoplasm] => H+ [cytoplasm] + L-ornithine [mitochondrion] | several | - | KLMA_20485 | -
antiport: H+ vs L-ornithine [c]<=>[m] | H+ [cytoplasm] + L-ornithine [mitochondrion] => H+ [mitochondrion] + L-ornithine [cytoplasm] | several | - | KLMA_20485 | -
antiport: H+ vs L-ornithine [c]<=>[m] | H+ [mitochondrion] + L-ornithine [cytoplasm] => H+ [cytoplasm] + L-ornithine [mitochondrion] | several | - | KLMA_20592 | -
antiport: H+ vs L-ornithine [c]<=>[m] | H+ [cytoplasm] + L-ornithine [mitochondrion] => H+ [mitochondrion] + L-ornithine [cytoplasm] | several | - | KLMA_20592 | -
antiport: H+ vs L-ornithine [c]<=>[m] | H+ [mitochondrion] + L-ornithine [cytoplasm] => H+ [cytoplasm] + L-ornithine [mitochondrion] | several | - | KLMA_50433 | -
antiport: H+ vs L-ornithine [c]<=>[m] | H+ [cytoplasm] + L-ornithine [mitochondrion] => H+ [mitochondrion] + L-ornithine [cytoplasm] | several | - | KLMA_50433 | -
antiport: H+ vs L-ornithine [e]<=>[c] | H+ [extracellular] + L-ornithine [cytoplasm] => H+ [cytoplasm] + L-ornithine [extracellular] | several | - | KLMA_70001 | -
symport: H+, L-ornithine [e]=>[c] | H+ [extracellular] + L-ornithine [extracellular] => H+ [cytoplasm] + L-ornithine [cytoplasm] | several | - | KLMA_30073 | -
antiport: H+ vs L-ornithine [e]<=>[c] | H+ [extracellular] + L-ornithine [cytoplasm] => H+ [cytoplasm] + L-ornithine [extracellular] | several | - | KLMA_60041 | -
symport: H+, L-ornithine [e]=>[c] | H+ [extracellular] + L-ornithine [extracellular] => H+ [cytoplasm] + L-ornithine [cytoplasm] | several | - | KLMA_30017 | -
antiport: H+ vs L-ornithine [e]<=>[c] | H+ [extracellular] + L-ornithine [cytoplasm] => H+ [cytoplasm] + L-ornithine [extracellular] | several | - | KLMA_30093 | -
symport: H+, L-ornithine [e]=>[c] | H+ [extracellular] + L-ornithine [extracellular] => H+ [cytoplasm] + L-ornithine [cytoplasm] | several | - | KLMA_60221 | -
antiport: H+ vs L-ornithine [e]<=>[c] | H+ [extracellular] + L-ornithine [cytoplasm] => H+ [cytoplasm] + L-ornithine [extracellular] | several | - | KLMA_20795 | -
symport: H+, L-ornithine [e]=>[c] | H+ [extracellular] + L-ornithine [extracellular] => H+ [cytoplasm] + L-ornithine [cytoplasm] | several | - | KLMA_50232 | -
antiport: H+ vs L-ornithine [e]<=>[c] | H+ [extracellular] + L-ornithine [cytoplasm] => H+ [cytoplasm] + L-ornithine [extracellular] | several | - | KLMA_20485 | -
symport: H+, L-ornithine [e]=>[c] | H+ [extracellular] + L-ornithine [extracellular] => H+ [cytoplasm] + L-ornithine [cytoplasm] | several | - | KLMA_30352 | -
antiport: H+ vs L-ornithine [e]<=>[c] | H+ [extracellular] + L-ornithine [cytoplasm] => H+ [cytoplasm] + L-ornithine [extracellular] | several | - | KLMA_20592 | -
symport: H+, L-ornithine [e]=>[c] | H+ [extracellular] + L-ornithine [extracellular] => H+ [cytoplasm] + L-ornithine [cytoplasm] | several | - | KLMA_50507 | -
antiport: H+ vs L-ornithine [e]<=>[c] | H+ [extracellular] + L-ornithine [cytoplasm] => H+ [cytoplasm] + L-ornithine [extracellular] | several | - | KLMA_50233 | -
symport: H+, L-ornithine [e]=>[c] | H+ [extracellular] + L-ornithine [extracellular] => H+ [cytoplasm] + L-ornithine [cytoplasm] | several | - | KLMA_10532 | -
antiport: H+ vs L-ornithine [e]<=>[c] | H+ [extracellular] + L-ornithine [cytoplasm] => H+ [cytoplasm] + L-ornithine [extracellular] | several | - | KLMA_50433 | -
symport: H+, L-ornithine [e]=>[c] | H+ [extracellular] + L-ornithine [extracellular] => H+ [cytoplasm] + L-ornithine [cytoplasm] | several | - | KLMA_70214 | -
antiport: H+ vs L-ornithine [e]<=>[c] | H+ [extracellular] + L-ornithine [cytoplasm] => H+ [cytoplasm] + L-ornithine [extracellular] | several | - | KLMA_40096 | -
symport: H+, L-ornithine [e]=>[c] | H+ [extracellular] + L-ornithine [extracellular] => H+ [cytoplasm] + L-ornithine [cytoplasm] | several | - | KLMA_40123 | -
antiport: H+ vs L-ornithine [e]<=>[c] | H+ [extracellular] + L-ornithine [cytoplasm] => H+ [cytoplasm] + L-ornithine [extracellular] | several | - | KLMA_20544 | -
symport: H+, L-ornithine [e]=>[c] | H+ [extracellular] + L-ornithine [extracellular] => H+ [cytoplasm] + L-ornithine [cytoplasm] | several | - | KLMA_10106 | -
antiport: H+ vs L-ornithine [e]<=>[c] | H+ [extracellular] + L-ornithine [cytoplasm] => H+ [cytoplasm] + L-ornithine [extracellular] | several | - | KLMA_70354 | -
symport: H+, L-ornithine [e]=>[c] | H+ [extracellular] + L-ornithine [extracellular] => H+ [cytoplasm] + L-ornithine [cytoplasm] | several | - | KLMA_60074 | -
antiport: H+ vs L-ornithine [e]<=>[c] | H+ [extracellular] + L-ornithine [cytoplasm] => H+ [cytoplasm] + L-ornithine [extracellular] | several | - | KLMA_20151 | -
symport: H+, L-ornithine [e]=>[c] | H+ [extracellular] + L-ornithine [extracellular] => H+ [cytoplasm] + L-ornithine [cytoplasm] | several | - | KLMA_10394 | -
antiport: H+ vs L-ornithine [e]<=>[c] | H+ [extracellular] + L-ornithine [cytoplasm] => H+ [cytoplasm] + L-ornithine [extracellular] | several | - | KLMA_40084 | -
symport: H+, L-ornithine [e]=>[c] | H+ [extracellular] + L-ornithine [extracellular] => H+ [cytoplasm] + L-ornithine [cytoplasm] | several | - | KLMA_10071 | -
antiport: H+ vs L-ornithine [e]<=>[c] | H+ [extracellular] + L-ornithine [cytoplasm] => H+ [cytoplasm] + L-ornithine [extracellular] | several | - | KLMA_50139 | -
symport: H+, L-ornithine [e]=>[c] | H+ [extracellular] + L-ornithine [extracellular] => H+ [cytoplasm] + L-ornithine [cytoplasm] | several | - | KLMA_80054 | -
antiport: H+ vs L-ornithine [e]<=>[c] | H+ [extracellular] + L-ornithine [cytoplasm] => H+ [cytoplasm] + L-ornithine [extracellular] | several | - | KLMA_80068 | -
symport: H+, L-ornithine [e]=>[c] | H+ [extracellular] + L-ornithine [extracellular] => H+ [cytoplasm] + L-ornithine [cytoplasm] | several | - | KLMA_10107 | -
antiport: H+ vs L-ornithine [e]<=>[c] | H+ [extracellular] + L-ornithine [cytoplasm] => H+ [cytoplasm] + L-ornithine [extracellular] | several | - | KLMA_80174 | -
antiport: H+ vs L-ornithine [e]<=>[c] | H+ [cytoplasm] + L-ornithine [extracellular] => H+ [extracellular] + L-ornithine [cytoplasm] | several | - | KLMA_70001 | -
antiport: H+ vs L-ornithine [e]<=>[c] | H+ [extracellular] + L-ornithine [cytoplasm] => H+ [cytoplasm] + L-ornithine [extracellular] | several | - | KLMA_10789 | -
antiport: H+ vs L-ornithine [e]<=>[c] | H+ [cytoplasm] + L-ornithine [extracellular] => H+ [extracellular] + L-ornithine [cytoplasm] | several | - | KLMA_60041 | -
antiport: H+ vs L-ornithine [e]<=>[c] | H+ [extracellular] + L-ornithine [cytoplasm] => H+ [cytoplasm] + L-ornithine [extracellular] | several | - | KLMA_60531 | -
antiport: H+ vs L-ornithine [e]<=>[c] | H+ [cytoplasm] + L-ornithine [extracellular] => H+ [extracellular] + L-ornithine [cytoplasm] | several | - | KLMA_30093 | -
antiport: H+ vs L-ornithine [e]<=>[c] | H+ [extracellular] + L-ornithine [cytoplasm] => H+ [cytoplasm] + L-ornithine [extracellular] | several | - | KLMA_80071 | -
antiport: H+ vs L-ornithine [e]<=>[c] | H+ [cytoplasm] + L-ornithine [extracellular] => H+ [extracellular] + L-ornithine [cytoplasm] | several | - | KLMA_20795 | -
antiport: H+ vs L-ornithine [e]<=>[c] | H+ [extracellular] + L-ornithine [cytoplasm] => H+ [cytoplasm] + L-ornithine [extracellular] | several | - | KLMA_10009 | -
antiport: H+ vs L-ornithine [e]<=>[c] | H+ [cytoplasm] + L-ornithine [extracellular] => H+ [extracellular] + L-ornithine [cytoplasm] | several | - | KLMA_20485 | -
antiport: H+ vs L-ornithine [e]<=>[c] | H+ [extracellular] + L-ornithine [cytoplasm] => H+ [cytoplasm] + L-ornithine [extracellular] | several | - | KLMA_30001 | -
antiport: H+ vs L-ornithine [e]<=>[c] | H+ [cytoplasm] + L-ornithine [extracellular] => H+ [extracellular] + L-ornithine [cytoplasm] | several | - | KLMA_20592 | -
antiport: H+ vs L-ornithine [e]<=>[c] | H+ [extracellular] + L-ornithine [cytoplasm] => H+ [cytoplasm] + L-ornithine [extracellular] | several | - | KLMA_50001 | -
antiport: H+ vs L-ornithine [e]<=>[c] | H+ [cytoplasm] + L-ornithine [extracellular] => H+ [extracellular] + L-ornithine [cytoplasm] | several | - | KLMA_50233 | -
antiport: H+ vs L-ornithine [e]<=>[c] | H+ [extracellular] + L-ornithine [cytoplasm] => H+ [cytoplasm] + L-ornithine [extracellular] | several | - | KLMA_60558 | -
antiport: H+ vs L-ornithine [e]<=>[c] | H+ [cytoplasm] + L-ornithine [extracellular] => H+ [extracellular] + L-ornithine [cytoplasm] | several | - | KLMA_50433 | -
antiport: H+ vs L-ornithine [e]<=>[c] | H+ [cytoplasm] + L-ornithine [extracellular] => H+ [extracellular] + L-ornithine [cytoplasm] | several | - | KLMA_40096 | -
antiport: H+ vs L-ornithine [e]<=>[c] | H+ [cytoplasm] + L-ornithine [extracellular] => H+ [extracellular] + L-ornithine [cytoplasm] | several | - | KLMA_20544 | -
antiport: H+ vs L-ornithine [e]<=>[c] | H+ [cytoplasm] + L-ornithine [extracellular] => H+ [extracellular] + L-ornithine [cytoplasm] | several | - | KLMA_70354 | -
antiport: H+ vs L-ornithine [e]<=>[c] | H+ [cytoplasm] + L-ornithine [extracellular] => H+ [extracellular] + L-ornithine [cytoplasm] | several | - | KLMA_20151 | -
antiport: H+ vs L-ornithine [e]<=>[c] | H+ [cytoplasm] + L-ornithine [extracellular] => H+ [extracellular] + L-ornithine [cytoplasm] | several | - | KLMA_40084 | -
antiport: H+ vs L-ornithine [e]<=>[c] | H+ [cytoplasm] + L-ornithine [extracellular] => H+ [extracellular] + L-ornithine [cytoplasm] | several | - | KLMA_50139 | -
antiport: H+ vs L-ornithine [e]<=>[c] | H+ [cytoplasm] + L-ornithine [extracellular] => H+ [extracellular] + L-ornithine [cytoplasm] | several | - | KLMA_80068 | -
antiport: H+ vs L-ornithine [e]<=>[c] | H+ [cytoplasm] + L-ornithine [extracellular] => H+ [extracellular] + L-ornithine [cytoplasm] | several | - | KLMA_80174 | -
antiport: H+ vs L-ornithine [e]<=>[c] | H+ [cytoplasm] + L-ornithine [extracellular] => H+ [extracellular] + L-ornithine [cytoplasm] | several | - | KLMA_10789 | -
antiport: H+ vs L-ornithine [e]<=>[c] | H+ [cytoplasm] + L-ornithine [extracellular] => H+ [extracellular] + L-ornithine [cytoplasm] | several | - | KLMA_60531 | -
antiport: H+ vs L-ornithine [e]<=>[c] | H+ [cytoplasm] + L-ornithine [extracellular] => H+ [extracellular] + L-ornithine [cytoplasm] | several | - | KLMA_80071 | -
antiport: H+ vs L-ornithine [e]<=>[c] | H+ [cytoplasm] + L-ornithine [extracellular] => H+ [extracellular] + L-ornithine [cytoplasm] | several | - | KLMA_10009 | -
antiport: H+ vs L-ornithine [e]<=>[c] | H+ [cytoplasm] + L-ornithine [extracellular] => H+ [extracellular] + L-ornithine [cytoplasm] | several | - | KLMA_30001 | -
antiport: H+ vs L-ornithine [e]<=>[c] | H+ [cytoplasm] + L-ornithine [extracellular] => H+ [extracellular] + L-ornithine [cytoplasm] | several | - | KLMA_50001 | -
antiport: H+ vs L-ornithine [e]<=>[c] | H+ [cytoplasm] + L-ornithine [extracellular] => H+ [extracellular] + L-ornithine [cytoplasm] | several | - | KLMA_60558 | -
active diffusion: L-phenylalanine [c]=>[e] | ATP [cytoplasm] + H2O [cytoplasm] + L-phenylalanine [cytoplasm] => H+ [cytoplasm] + ADP [cytoplasm] + phosphate [cytoplasm] + L-phenylalanine [extracellular] | several | - | KLMA_20471 | -
active diffusion: L-phenylalanine [e]=>[c] | ATP [cytoplasm] + H2O [cytoplasm] + L-phenylalanine [extracellular] => H+ [cytoplasm] + ADP [cytoplasm] + phosphate [cytoplasm] + L-phenylalanine [cytoplasm] | several | - | KLMA_10655 | -
active diffusion: L-phenylalanine [c]=>[e] | ATP [cytoplasm] + H2O [cytoplasm] + L-phenylalanine [cytoplasm] => H+ [cytoplasm] + ADP [cytoplasm] + phosphate [cytoplasm] + L-phenylalanine [extracellular] | several | - | KLMA_10655 | -
active diffusion: L-phenylalanine [e]=>[c] | ATP [cytoplasm] + H2O [cytoplasm] + L-phenylalanine [extracellular] => H+ [cytoplasm] + ADP [cytoplasm] + phosphate [cytoplasm] + L-phenylalanine [cytoplasm] | several | - | KLMA_40244 | -
active diffusion: L-phenylalanine [c]=>[e] | ATP [cytoplasm] + H2O [cytoplasm] + L-phenylalanine [cytoplasm] => H+ [cytoplasm] + ADP [cytoplasm] + phosphate [cytoplasm] + L-phenylalanine [extracellular] | several | - | KLMA_40244 | -
active diffusion: L-phenylalanine [e]=>[c] | ATP [cytoplasm] + H2O [cytoplasm] + L-phenylalanine [extracellular] => H+ [cytoplasm] + ADP [cytoplasm] + phosphate [cytoplasm] + L-phenylalanine [cytoplasm] | several | - | KLMA_40245 | -
active diffusion: L-phenylalanine [c]=>[e] | ATP [cytoplasm] + H2O [cytoplasm] + L-phenylalanine [cytoplasm] => H+ [cytoplasm] + ADP [cytoplasm] + phosphate [cytoplasm] + L-phenylalanine [extracellular] | several | - | KLMA_40245 | -
active diffusion: L-phenylalanine [e]=>[c] | ATP [cytoplasm] + H2O [cytoplasm] + L-phenylalanine [extracellular] => H+ [cytoplasm] + ADP [cytoplasm] + phosphate [cytoplasm] + L-phenylalanine [cytoplasm] | several | - | KLMA_10653 | -
active diffusion: L-phenylalanine [c]=>[e] | ATP [cytoplasm] + H2O [cytoplasm] + L-phenylalanine [cytoplasm] => H+ [cytoplasm] + ADP [cytoplasm] + phosphate [cytoplasm] + L-phenylalanine [extracellular] | several | - | KLMA_10653 | -
symport: H+, L-phenylalanine [e]=>[c] | H+ [extracellular] + L-phenylalanine [extracellular] => H+ [cytoplasm] + L-phenylalanine [cytoplasm] | several | - | KLMA_50040 | -
antiport: H+ vs L-phenylalanine [e]<=>[c] | H+ [extracellular] + L-phenylalanine [cytoplasm] => H+ [cytoplasm] + L-phenylalanine [extracellular] | several | - | KLMA_30001 | -
symport: H+, L-phenylalanine [e]=>[c] | H+ [extracellular] + L-phenylalanine [extracellular] => H+ [cytoplasm] + L-phenylalanine [cytoplasm] | several | - | KLMA_20833 | -
antiport: H+ vs L-phenylalanine [e]<=>[c] | H+ [extracellular] + L-phenylalanine [cytoplasm] => H+ [cytoplasm] + L-phenylalanine [extracellular] | several | - | KLMA_50001 | -
symport: H+, L-phenylalanine [e]=>[c] | H+ [extracellular] + L-phenylalanine [extracellular] => H+ [cytoplasm] + L-phenylalanine [cytoplasm] | several | - | KLMA_50637 | -
antiport: H+ vs L-phenylalanine [e]<=>[c] | H+ [extracellular] + L-phenylalanine [cytoplasm] => H+ [cytoplasm] + L-phenylalanine [extracellular] | several | - | KLMA_60558 | -
symport: H+, L-phenylalanine [e]=>[c] | H+ [extracellular] + L-phenylalanine [extracellular] => H+ [cytoplasm] + L-phenylalanine [cytoplasm] | several | - | KLMA_10106 | -
antiport: H+ vs L-phenylalanine [e]<=>[c] | H+ [extracellular] + L-phenylalanine [cytoplasm] => H+ [cytoplasm] + L-phenylalanine [extracellular] | several | - | KLMA_70001 | -
symport: H+, L-phenylalanine [e]=>[c] | H+ [extracellular] + L-phenylalanine [extracellular] => H+ [cytoplasm] + L-phenylalanine [cytoplasm] | several | - | KLMA_60074 | -
antiport: H+ vs L-phenylalanine [e]<=>[c] | H+ [extracellular] + L-phenylalanine [cytoplasm] => H+ [cytoplasm] + L-phenylalanine [extracellular] | several | - | KLMA_20366 | -
symport: H+, L-phenylalanine [e]=>[c] | H+ [extracellular] + L-phenylalanine [extracellular] => H+ [cytoplasm] + L-phenylalanine [cytoplasm] | several | - | KLMA_10394 | -
antiport: H+ vs L-phenylalanine [e]<=>[c] | H+ [extracellular] + L-phenylalanine [cytoplasm] => H+ [cytoplasm] + L-phenylalanine [extracellular] | several | - | KLMA_30073 | -
symport: H+, L-phenylalanine [e]=>[c] | H+ [extracellular] + L-phenylalanine [extracellular] => H+ [cytoplasm] + L-phenylalanine [cytoplasm] | several | - | KLMA_10071 | -
antiport: H+ vs L-phenylalanine [e]<=>[c] | H+ [extracellular] + L-phenylalanine [cytoplasm] => H+ [cytoplasm] + L-phenylalanine [extracellular] | several | - | KLMA_50233 | -
symport: H+, L-phenylalanine [e]=>[c] | H+ [extracellular] + L-phenylalanine [extracellular] => H+ [cytoplasm] + L-phenylalanine [cytoplasm] | several | - | KLMA_80054 | -
antiport: H+ vs L-phenylalanine [e]<=>[c] | H+ [extracellular] + L-phenylalanine [cytoplasm] => H+ [cytoplasm] + L-phenylalanine [extracellular] | several | - | KLMA_50232 | -
symport: H+, L-phenylalanine [e]=>[c] | H+ [extracellular] + L-phenylalanine [extracellular] => H+ [cytoplasm] + L-phenylalanine [cytoplasm] | several | - | KLMA_30509 | -
antiport: H+ vs L-phenylalanine [e]<=>[c] | H+ [extracellular] + L-phenylalanine [cytoplasm] => H+ [cytoplasm] + L-phenylalanine [extracellular] | several | - | KLMA_10532 | -
symport: H+, L-phenylalanine [e]=>[c] | H+ [extracellular] + L-phenylalanine [extracellular] => H+ [cytoplasm] + L-phenylalanine [cytoplasm] | several | - | KLMA_10107 | -
antiport: H+ vs L-phenylalanine [e]<=>[c] | H+ [extracellular] + L-phenylalanine [cytoplasm] => H+ [cytoplasm] + L-phenylalanine [extracellular] | several | - | KLMA_40096 | -
symport: H+, L-phenylalanine [e]=>[c] | H+ [extracellular] + L-phenylalanine [extracellular] => H+ [cytoplasm] + L-phenylalanine [cytoplasm] | several | - | KLMA_30073 | -
antiport: H+ vs L-phenylalanine [e]<=>[c] | H+ [extracellular] + L-phenylalanine [cytoplasm] => H+ [cytoplasm] + L-phenylalanine [extracellular] | several | - | KLMA_80174 | -
symport: H+, L-phenylalanine [e]=>[c] | H+ [extracellular] + L-phenylalanine [extracellular] => H+ [cytoplasm] + L-phenylalanine [cytoplasm] | several | - | KLMA_70214 | -
antiport: H+ vs L-phenylalanine [e]<=>[c] | H+ [extracellular] + L-phenylalanine [cytoplasm] => H+ [cytoplasm] + L-phenylalanine [extracellular] | several | - | KLMA_20544 | -
symport: H+, L-phenylalanine [e]=>[c] | H+ [extracellular] + L-phenylalanine [extracellular] => H+ [cytoplasm] + L-phenylalanine [cytoplasm] | several | - | KLMA_80416 | -
antiport: H+ vs L-phenylalanine [e]<=>[c] | H+ [extracellular] + L-phenylalanine [cytoplasm] => H+ [cytoplasm] + L-phenylalanine [extracellular] | several | - | KLMA_20151 | -
symport: H+, L-phenylalanine [e]=>[c] | H+ [extracellular] + L-phenylalanine [extracellular] => H+ [cytoplasm] + L-phenylalanine [cytoplasm] | several | - | KLMA_30017 | -
antiport: H+ vs L-phenylalanine [e]<=>[c] | H+ [extracellular] + L-phenylalanine [cytoplasm] => H+ [cytoplasm] + L-phenylalanine [extracellular] | several | - | KLMA_40084 | -
symport: H+, L-phenylalanine [e]=>[c] | H+ [extracellular] + L-phenylalanine [extracellular] => H+ [cytoplasm] + L-phenylalanine [cytoplasm] | several | - | KLMA_60221 | -
antiport: H+ vs L-phenylalanine [e]<=>[c] | H+ [extracellular] + L-phenylalanine [cytoplasm] => H+ [cytoplasm] + L-phenylalanine [extracellular] | several | - | KLMA_50139 | -
symport: H+, L-phenylalanine [e]=>[c] | H+ [extracellular] + L-phenylalanine [extracellular] => H+ [cytoplasm] + L-phenylalanine [cytoplasm] | several | - | KLMA_50232 | -
antiport: H+ vs L-phenylalanine [e]<=>[c] | H+ [extracellular] + L-phenylalanine [cytoplasm] => H+ [cytoplasm] + L-phenylalanine [extracellular] | several | - | KLMA_40123 | -
symport: H+, L-phenylalanine [e]=>[c] | H+ [extracellular] + L-phenylalanine [extracellular] => H+ [cytoplasm] + L-phenylalanine [cytoplasm] | several | - | KLMA_30352 | -
antiport: H+ vs L-phenylalanine [e]<=>[c] | H+ [extracellular] + L-phenylalanine [cytoplasm] => H+ [cytoplasm] + L-phenylalanine [extracellular] | several | - | KLMA_60074 | -
symport: H+, L-phenylalanine [e]=>[c] | H+ [extracellular] + L-phenylalanine [extracellular] => H+ [cytoplasm] + L-phenylalanine [cytoplasm] | several | - | KLMA_50507 | -
antiport: H+ vs L-phenylalanine [e]<=>[c] | H+ [extracellular] + L-phenylalanine [cytoplasm] => H+ [cytoplasm] + L-phenylalanine [extracellular] | several | - | KLMA_10789 | -
symport: H+, L-phenylalanine [e]=>[c] | H+ [extracellular] + L-phenylalanine [extracellular] => H+ [cytoplasm] + L-phenylalanine [cytoplasm] | several | - | KLMA_10532 | -
antiport: H+ vs L-phenylalanine [e]<=>[c] | H+ [extracellular] + L-phenylalanine [cytoplasm] => H+ [cytoplasm] + L-phenylalanine [extracellular] | several | - | KLMA_10394 | -
symport: H+, L-phenylalanine [e]=>[c] | H+ [extracellular] + L-phenylalanine [extracellular] => H+ [cytoplasm] + L-phenylalanine [cytoplasm] | several | - | KLMA_10386 | -
antiport: H+ vs L-phenylalanine [e]<=>[c] | H+ [extracellular] + L-phenylalanine [cytoplasm] => H+ [cytoplasm] + L-phenylalanine [extracellular] | several | - | KLMA_10071 | -
symport: H+, L-phenylalanine [e]=>[c] | H+ [extracellular] + L-phenylalanine [extracellular] => H+ [cytoplasm] + L-phenylalanine [cytoplasm] | several | - | KLMA_70384 | -
antiport: H+ vs L-phenylalanine [e]<=>[c] | H+ [extracellular] + L-phenylalanine [cytoplasm] => H+ [cytoplasm] + L-phenylalanine [extracellular] | several | - | KLMA_80054 | -
symport: H+, L-phenylalanine [e]=>[c] | H+ [extracellular] + L-phenylalanine [extracellular] => H+ [cytoplasm] + L-phenylalanine [cytoplasm] | several | - | KLMA_80006 | -
antiport: H+ vs L-phenylalanine [e]<=>[c] | H+ [extracellular] + L-phenylalanine [cytoplasm] => H+ [cytoplasm] + L-phenylalanine [extracellular] | several | - | KLMA_80071 | -
symport: H+, L-phenylalanine [e]=>[c] | H+ [extracellular] + L-phenylalanine [extracellular] => H+ [cytoplasm] + L-phenylalanine [cytoplasm] | several | - | KLMA_10102 | -
antiport: H+ vs L-phenylalanine [e]<=>[c] | H+ [extracellular] + L-phenylalanine [cytoplasm] => H+ [cytoplasm] + L-phenylalanine [extracellular] | several | - | KLMA_10009 | -
symport: H+, L-phenylalanine [e]=>[c] | H+ [extracellular] + L-phenylalanine [extracellular] => H+ [cytoplasm] + L-phenylalanine [cytoplasm] | several | - | KLMA_80007 | -
diffusion: L-phenylalanine [e]<=>[c] | L-phenylalanine [cytoplasm] => L-phenylalanine [extracellular] | several | - | KLMA_10311 | -
symport: H+, L-phenylalanine [e]=>[c] | H+ [extracellular] + L-phenylalanine [extracellular] => H+ [cytoplasm] + L-phenylalanine [cytoplasm] | several | - | KLMA_60557 | -
symport: H+, L-phenylalanine [e]=>[c] | H+ [extracellular] + L-phenylalanine [extracellular] => H+ [cytoplasm] + L-phenylalanine [cytoplasm] | several | - | KLMA_70424 | -
symport: H+, L-phenylalanine [e]=>[c] | H+ [extracellular] + L-phenylalanine [extracellular] => H+ [cytoplasm] + L-phenylalanine [cytoplasm] | several | - | KLMA_80233 | -
symport: H+, L-phenylalanine [e]=>[c] | H+ [extracellular] + L-phenylalanine [extracellular] => H+ [cytoplasm] + L-phenylalanine [cytoplasm] | several | - | KLMA_70152 | -
symport: H+, L-phenylalanine [e]=>[c] | H+ [extracellular] + L-phenylalanine [extracellular] => H+ [cytoplasm] + L-phenylalanine [cytoplasm] | several | - | KLMA_80122 | -
symport: H+, L-phenylalanine [e]=>[c] | H+ [extracellular] + L-phenylalanine [extracellular] => H+ [cytoplasm] + L-phenylalanine [cytoplasm] | several | - | KLMA_40123 | -
symport: H+, L-phenylalanine [e]=>[c] | H+ [extracellular] + L-phenylalanine [extracellular] => H+ [cytoplasm] + L-phenylalanine [cytoplasm] | several | - | KLMA_10005 | -
antiport: H+ vs L-phenylalanine [e]<=>[c] | H+ [cytoplasm] + L-phenylalanine [extracellular] => H+ [extracellular] + L-phenylalanine [cytoplasm] | several | - | KLMA_30001 | -
antiport: H+ vs L-phenylalanine [e]<=>[c] | H+ [cytoplasm] + L-phenylalanine [extracellular] => H+ [extracellular] + L-phenylalanine [cytoplasm] | several | - | KLMA_50001 | -
antiport: H+ vs L-phenylalanine [e]<=>[c] | H+ [cytoplasm] + L-phenylalanine [extracellular] => H+ [extracellular] + L-phenylalanine [cytoplasm] | several | - | KLMA_60558 | -
antiport: H+ vs L-phenylalanine [e]<=>[c] | H+ [cytoplasm] + L-phenylalanine [extracellular] => H+ [extracellular] + L-phenylalanine [cytoplasm] | several | - | KLMA_70001 | -
antiport: H+ vs L-phenylalanine [e]<=>[c] | H+ [cytoplasm] + L-phenylalanine [extracellular] => H+ [extracellular] + L-phenylalanine [cytoplasm] | several | - | KLMA_20366 | -
antiport: H+ vs L-phenylalanine [e]<=>[c] | H+ [cytoplasm] + L-phenylalanine [extracellular] => H+ [extracellular] + L-phenylalanine [cytoplasm] | several | - | KLMA_30073 | -
antiport: H+ vs L-phenylalanine [e]<=>[c] | H+ [cytoplasm] + L-phenylalanine [extracellular] => H+ [extracellular] + L-phenylalanine [cytoplasm] | several | - | KLMA_50233 | -
antiport: H+ vs L-phenylalanine [e]<=>[c] | H+ [cytoplasm] + L-phenylalanine [extracellular] => H+ [extracellular] + L-phenylalanine [cytoplasm] | several | - | KLMA_50232 | -
antiport: H+ vs L-phenylalanine [e]<=>[c] | H+ [cytoplasm] + L-phenylalanine [extracellular] => H+ [extracellular] + L-phenylalanine [cytoplasm] | several | - | KLMA_10532 | -
antiport: H+ vs L-phenylalanine [e]<=>[c] | H+ [cytoplasm] + L-phenylalanine [extracellular] => H+ [extracellular] + L-phenylalanine [cytoplasm] | several | - | KLMA_40096 | -
antiport: H+ vs L-phenylalanine [e]<=>[c] | H+ [cytoplasm] + L-phenylalanine [extracellular] => H+ [extracellular] + L-phenylalanine [cytoplasm] | several | - | KLMA_80174 | -
antiport: H+ vs L-phenylalanine [e]<=>[c] | H+ [cytoplasm] + L-phenylalanine [extracellular] => H+ [extracellular] + L-phenylalanine [cytoplasm] | several | - | KLMA_20544 | -
antiport: H+ vs L-phenylalanine [e]<=>[c] | H+ [cytoplasm] + L-phenylalanine [extracellular] => H+ [extracellular] + L-phenylalanine [cytoplasm] | several | - | KLMA_20151 | -
antiport: H+ vs L-phenylalanine [e]<=>[c] | H+ [cytoplasm] + L-phenylalanine [extracellular] => H+ [extracellular] + L-phenylalanine [cytoplasm] | several | - | KLMA_40084 | -
antiport: H+ vs L-phenylalanine [e]<=>[c] | H+ [cytoplasm] + L-phenylalanine [extracellular] => H+ [extracellular] + L-phenylalanine [cytoplasm] | several | - | KLMA_50139 | -
antiport: H+ vs L-phenylalanine [e]<=>[c] | H+ [cytoplasm] + L-phenylalanine [extracellular] => H+ [extracellular] + L-phenylalanine [cytoplasm] | several | - | KLMA_40123 | -
antiport: H+ vs L-phenylalanine [e]<=>[c] | H+ [cytoplasm] + L-phenylalanine [extracellular] => H+ [extracellular] + L-phenylalanine [cytoplasm] | several | - | KLMA_60074 | -
antiport: H+ vs L-phenylalanine [e]<=>[c] | H+ [cytoplasm] + L-phenylalanine [extracellular] => H+ [extracellular] + L-phenylalanine [cytoplasm] | several | - | KLMA_10789 | -
antiport: H+ vs L-phenylalanine [e]<=>[c] | H+ [cytoplasm] + L-phenylalanine [extracellular] => H+ [extracellular] + L-phenylalanine [cytoplasm] | several | - | KLMA_10394 | -
antiport: H+ vs L-phenylalanine [e]<=>[c] | H+ [cytoplasm] + L-phenylalanine [extracellular] => H+ [extracellular] + L-phenylalanine [cytoplasm] | several | - | KLMA_10071 | -
antiport: H+ vs L-phenylalanine [e]<=>[c] | H+ [cytoplasm] + L-phenylalanine [extracellular] => H+ [extracellular] + L-phenylalanine [cytoplasm] | several | - | KLMA_80054 | -
antiport: H+ vs L-phenylalanine [e]<=>[c] | H+ [cytoplasm] + L-phenylalanine [extracellular] => H+ [extracellular] + L-phenylalanine [cytoplasm] | several | - | KLMA_80071 | -
antiport: H+ vs L-phenylalanine [e]<=>[c] | H+ [cytoplasm] + L-phenylalanine [extracellular] => H+ [extracellular] + L-phenylalanine [cytoplasm] | several | - | KLMA_10009 | -
diffusion: L-phenylalanine [e]<=>[c] | L-phenylalanine [extracellular] => L-phenylalanine [cytoplasm] | several | - | KLMA_10311 | -
active diffusion: L-proline [c]=>[e] | ATP [cytoplasm] + H2O [cytoplasm] + L-proline [cytoplasm] => H+ [cytoplasm] + ADP [cytoplasm] + phosphate [cytoplasm] + L-proline [extracellular] | several | - | KLMA_20471 | -
active diffusion: L-proline [e]=>[c] | ATP [cytoplasm] + H2O [cytoplasm] + L-proline [extracellular] => H+ [cytoplasm] + ADP [cytoplasm] + phosphate [cytoplasm] + L-proline [cytoplasm] | several | - | KLMA_10655 | -
active diffusion: L-proline [c]=>[e] | ATP [cytoplasm] + H2O [cytoplasm] + L-proline [cytoplasm] => H+ [cytoplasm] + ADP [cytoplasm] + phosphate [cytoplasm] + L-proline [extracellular] | several | - | KLMA_10655 | -
active diffusion: L-proline [e]=>[c] | ATP [cytoplasm] + H2O [cytoplasm] + L-proline [extracellular] => H+ [cytoplasm] + ADP [cytoplasm] + phosphate [cytoplasm] + L-proline [cytoplasm] | several | - | KLMA_40244 | -

Subsystem: Transport